Organism: Rattus norvegicus
Category: Metabolic
Propagated by homology from PW024331

Summary
A triglyceride (TG, triacylglycerol, TAG, or triacylglyceride) is an ester derived from glycerol and three fatty acids. Triglycerides are the main constituents of body fat in humans and other animals, as well as vegetable fat. They are also present in the blood to enable the bidirectional transference of adipose fat and blood glucose from the liver, and are a major component of human skin oils. (Wikipedia) De novo biosynthesis of triglycerides is also known as the phosphatidic acid pathway, and it is mainly associated with the liver and adipose tissue. All membrane-localized enzymes are coloured dark green in the image. First, dihydroxyacetone phosphate (or glycerone phosphate) from glycolysis is used by the cytosolic enzyme glycerol-3-phosphate dehydrogenase [NAD(+)] to synthesize sn-glycerol 3-phosphate. Second, the mitochondrial outer membrane enzyme glycerol-3-phosphate acyltransferase esterifies an acyl-group to the sn-1 position of sn-glycerol 3-phosphate to form 1-acyl-sn-glycerol 3-phosphate (lysophosphatidic acid or LPA). The next three steps are localized to the endoplasmic reticulum membrane. The enzyme 1-acyl-sn-glycerol-3-phosphate acyltransferase converts LPA into phosphatidic acid (1,2-diacyl-sn-glycerol 3-phosphate) by esterifying an acyl-group to the sn-2 position of the glycerol backbone. Next, magnesium-dependent phosphatidate phosphatase catalyzes the conversion of phosphatidic acid into diacylglycerol. Last, the enzyme diacylglycerol O-acyltransferase synthesizes triacylglycerol from diacylglycerol and a fatty acyl-CoA.

Reactions among these elements
1. Dihydroxyacetone phosphate + NADH => Glycerol 3-phosphate + NAD; catalyst: Glycerol-3-phosphate dehydrogenase [NAD(+)], cytoplasmic
2. Erucoyl-CoA + Glycerol 3-phosphate => Coenzyme A + LysoPA(22:1(13Z)/0:0); catalyst: Glycerol-3-phosphate acyltransferase (Gpat2)
3. LysoPA(22:1(13Z)/0:0) + Eicosanoyl-CoA => Coenzyme A + PA(22:1(13Z)/20:0); catalyst: 1-Acyl-sn-glycerol-3-phosphate acyltransferase
4. PA(22:1(13Z)/20:0) + Water => DG(22:1(13Z)/20:0/0:0) + Phosphate; catalyst: Phosphatidate phosphatase
5. DG(22:1(13Z)/20:0/0:0) + Nervonoyl-CoA => TG(22:1(13Z)/20:0/24:1(15Z)) + Coenzyme A; catalyst: Diacylglycerol O-acyltransferase

Proteins
Glycerol-3-phosphate dehydrogenase [NAD(+)], cytoplasmic (Gpd1, Q5I0F4)

Metabolites
Coenzyme A; DG(22:1(13Z)/20:0/0:0); Dihydroxyacetone phosphate; Eicosanoyl-CoA; Erucoyl-CoA; Glycerol 3-phosphate; Hydrogen Ion; LysoPA(22:1(13Z)/0:0); NAD; NADH; Nervonoyl-CoA; PA(22:1(13Z)/20:0); Phosphate; TG(22:1(13Z)/20:0/24:1(15Z)); Water

Pathway: De Novo Triacylglycerol Biosynthesis TG(22:1(13Z)/20:0/24:1(15Z)) (PW173949)